Pathway: Biosynthesis of secondary metabolites - Staphylococcus aureus subsp. aureus ED133 (part 1 of 2)
KEGG pathway sue01110
Organism: Staphylococcus aureus subsp. aureus ED133 (Prokaryotes > Bacteria > Bacilli > Staphylococcus)
Genes are placed on KEGG's reference pathway by orthology. The organism may not use every step.
Class: Pathway map

Valine/isoleucine biosynthesis, pyruvate => valine / 2-oxobutanoate => isoleucine (module M00019, complete in this genome):
Step 1: Pyruvate <=> (S)-2-Acetolactate. (S)-2-Acetolactate + CO2 <=> 2 Pyruvate (R00226, EC 2.2.1.6). Catalysed by acetolactate synthase I/II/III large subunit: ilvB (SAOV_2091), SAOV_2252c; acetolactate synthase I/III small subunit: ilvH (SAOV_2092).
Step 2: (S)-2-Acetolactate <=> 3-Hydroxy-3-methyl-2-oxobutanoic acid (R05071, EC 1.1.1.86). Catalysed by ketol-acid reductoisomerase: ilvC (SAOV_2093).
Step 3: 3-Hydroxy-3-methyl-2-oxobutanoic acid <=> (R)-2,3-Dihydroxy-3-methylbutanoate. (R)-2,3-Dihydroxy-3-methylbutanoate + NADP+ <=> 3-Hydroxy-3-methyl-2-oxobutanoic acid + NADPH + H+ (R04440, EC 1.1.1.86). Catalysed by ketol-acid reductoisomerase: ilvC.
* Alternative to steps 2-3: (S)-2-Acetolactate => (R)-2,3-Dihydroxy-3-methylbutanoate. (R)-2,3-Dihydroxy-3-methylbutanoate + NADP+ <=> (S)-2-Acetolactate + NADPH + H+ (R04439, EC 1.1.1.86). Catalysed by ketol-acid reductoisomerase: ilvC.
Step 4: (R)-2,3-Dihydroxy-3-methylbutanoate <=> 3-Methyl-2-oxobutanoic acid. (R)-2,3-Dihydroxy-3-methylbutanoate <=> 3-Methyl-2-oxobutanoic acid + H2O (R04441, EC 4.2.1.9). Catalysed by dihydroxy-acid dehydratase: SAOV_2090.
Step 5: 3-Methyl-2-oxobutanoic acid <=> L-Valine. L-Valine + 2-Oxoglutarate <=> 3-Methyl-2-oxobutanoic acid + L-Glutamate (R01214, EC 2.6.1.42). Catalysed by branched-chain amino acid aminotransferase: ilvE (SAOV_0589).
Step 6: New starting compound: 2-Oxobutanoate <=> (S)-2-Aceto-2-hydroxybutanoate. Pyruvate + 2-Oxobutanoate <=> (S)-2-Aceto-2-hydroxybutanoate + CO2 (R08648, EC 2.2.1.6). Catalysed by acetolactate synthase I/II/III large subunit: ilvB, SAOV_2252c; acetolactate synthase I/III small subunit: ilvH.
Step 7: (S)-2-Aceto-2-hydroxybutanoate <=> (R)-3-Hydroxy-3-methyl-2-oxopentanoate (R05069, EC 1.1.1.86). Catalysed by ketol-acid reductoisomerase: ilvC.
Step 8: (R)-3-Hydroxy-3-methyl-2-oxopentanoate <=> (R)-2,3-Dihydroxy-3-methylpentanoate. (R)-2,3-Dihydroxy-3-methylpentanoate + NADP+ <=> (R)-3-Hydroxy-3-methyl-2-oxopentanoate + NADPH + H+ (R05068, EC 1.1.1.86). Catalysed by ketol-acid reductoisomerase: ilvC.
Step 9: (R)-2,3-Dihydroxy-3-methylpentanoate <=> (S)-3-Methyl-2-oxopentanoic acid. (R)-2,3-Dihydroxy-3-methylpentanoate <=> (S)-3-Methyl-2-oxopentanoic acid + H2O (R05070, EC 4.2.1.9). Catalysed by dihydroxy-acid dehydratase: SAOV_2090.
Step 10: (S)-3-Methyl-2-oxopentanoic acid <=> L-Isoleucine. L-Isoleucine + 2-Oxoglutarate <=> (S)-3-Methyl-2-oxopentanoic acid + L-Glutamate (R02199, EC 2.6.1.42). Catalysed by branched-chain amino acid aminotransferase: ilvE.

Riboflavin biosynthesis, plants and bacteria, GTP => riboflavin/FMN/FAD (module M00125, complete in this genome):
Step 1: GTP <=> 2,5-Diamino-6-(5-phospho-D-ribosylamino)pyrimidin-4(3H)-one. GTP + 4 H2O <=> Formate + 2,5-Diamino-6-(5-phospho-D-ribosylamino)pyrimidin-4(3H)-one + 2 Orthophosphate (R00425, EC 3.5.4.25). Catalysed by 3,4-dihydroxy 2-butanone 4-phosphate synthase / GTP cyclohydrolase II: ribA (SAOV_1752).
Step 2: 2,5-Diamino-6-(5-phospho-D-ribosylamino)pyrimidin-4(3H)-one <=> 5-Amino-6-(5'-phosphoribosylamino)uracil. 2,5-Diamino-6-(5-phospho-D-ribosylamino)pyrimidin-4(3H)-one + H2O <=> 5-Amino-6-(5'-phosphoribosylamino)uracil + Ammonia (R03459, EC 3.5.4.26). Catalysed by diaminohydroxyphosphoribosylaminopyrimidine deaminase / 5-amino-6-(5-phosphoribosylamino)uracil reductase: ribD (SAOV_1754).
Step 3: 5-Amino-6-(5'-phosphoribosylamino)uracil <=> 5-Amino-6-(5'-phospho-D-ribitylamino)uracil. 5-Amino-6-(5'-phospho-D-ribitylamino)uracil + NADP+ <=> 5-Amino-6-(5'-phosphoribosylamino)uracil + NADPH + H+ (R03458, EC 1.1.1.193). Catalysed by diaminohydroxyphosphoribosylaminopyrimidine deaminase / 5-amino-6-(5-phosphoribosylamino)uracil reductase: ribD.
Step 4: 5-Amino-6-(5'-phospho-D-ribitylamino)uracil <=> 5-Amino-6-(1-D-ribitylamino)uracil. 5-Amino-6-(5'-phospho-D-ribitylamino)uracil + H2O <=> 5-Amino-6-(1-D-ribitylamino)uracil + Orthophosphate (R07280, EC 3.1.3.104). Catalysed by 5-amino-6-(5-phospho-D-ribitylamino)uracil phosphatase: SAOV_0918c.
Step 5: New starting compound: D-Ribulose 5-phosphate <=> L-3,4-Dihydroxybutan-2-one 4-phosphate. D-Ribulose 5-phosphate <=> L-3,4-Dihydroxybutan-2-one 4-phosphate + Formate (R07281, EC 4.1.99.12). Catalysed by 3,4-dihydroxy 2-butanone 4-phosphate synthase / GTP cyclohydrolase II: ribA.
Step 6: 5-Amino-6-(1-D-ribitylamino)uracil + L-3,4-Dihydroxybutan-2-one 4-phosphate <=> 6,7-Dimethyl-8-(D-ribityl)lumazine. 5-Amino-6-(1-D-ribitylamino)uracil + L-3,4-Dihydroxybutan-2-one 4-phosphate <=> 6,7-Dimethyl-8-(D-ribityl)lumazine + 2 H2O + Orthophosphate (R04457, EC 2.5.1.78). Catalysed by 6,7-dimethyl-8-ribityllumazine synthase: ribH (SAOV_1751).
Step 7: 6,7-Dimethyl-8-(D-ribityl)lumazine <=> Riboflavin. 2 6,7-Dimethyl-8-(D-ribityl)lumazine <=> Riboflavin + 5-Amino-6-(1-D-ribitylamino)uracil (R00066, EC 2.5.1.9). Catalysed by riboflavin synthase: ribE (SAOV_1753).
Step 8: Riboflavin <=> FMN. ATP + Riboflavin <=> ADP + FMN (R00549, EC 2.7.1.26). Catalysed by riboflavin kinase / FMN adenylyltransferase: ribC (SAOV_1274).
Step 9: FMN <=> FAD. ATP + FMN <=> Diphosphate + FAD (R00161, EC 2.7.7.2). Catalysed by riboflavin kinase / FMN adenylyltransferase: ribC.

Menaquinone biosynthesis, chorismate (+ polyprenyl-PP) => menaquinol (module M00116, complete in this genome):
Step 1: Chorismate <=> Isochorismate (R01717, EC 5.4.4.2). Catalysed by menaquinone-specific isochorismate synthase: SAOV_0988.
Step 2: Isochorismate <=> 2-Succinyl-5-enolpyruvyl-6-hydroxy-3-cyclohexene-1-carboxylate. Isochorismate + 2-Oxoglutarate <=> 2-Succinyl-5-enolpyruvyl-6-hydroxy-3-cyclohexene-1-carboxylate + CO2 (R08165, EC 2.2.1.9). Catalysed by 2-succinyl-5-enolpyruvyl-6-hydroxy-3-cyclohexene-1-carboxylate synthase: SAOV_0989.
Step 3: 2-Succinyl-5-enolpyruvyl-6-hydroxy-3-cyclohexene-1-carboxylate <=> (1R,6R)-6-Hydroxy-2-succinylcyclohexa-2,4-diene-1-carboxylate. 2-Succinyl-5-enolpyruvyl-6-hydroxy-3-cyclohexene-1-carboxylate <=> (1R,6R)-6-Hydroxy-2-succinylcyclohexa-2,4-diene-1-carboxylate + Pyruvate (R08166, EC 4.2.99.20). Catalysed by 2-succinyl-6-hydroxy-2,4-cyclohexadiene-1-carboxylate synthase: SAOV_0990.
Step 4: (1R,6R)-6-Hydroxy-2-succinylcyclohexa-2,4-diene-1-carboxylate <=> 2-Succinylbenzoate. 2-Succinylbenzoate + H2O <=> (1R,6R)-6-Hydroxy-2-succinylcyclohexa-2,4-diene-1-carboxylate (R04031, EC 4.2.1.113). Catalysed by o-succinylbenzoate synthase: SAOV_1776.
Step 5: 2-Succinylbenzoate <=> 2-Succinylbenzoyl-CoA. ATP + 2-Succinylbenzoate + CoA <=> AMP + Diphosphate + 2-Succinylbenzoyl-CoA (R04030, EC 6.2.1.26). Catalysed by o-succinylbenzoate---CoA ligase: SAOV_1777.
Step 6: 2-Succinylbenzoyl-CoA <=> 1,4-Dihydroxy-2-naphthoyl-CoA. 2-Succinylbenzoyl-CoA <=> 1,4-Dihydroxy-2-naphthoyl-CoA + H2O (R07263, EC 4.1.3.36). Catalysed by naphthoate synthase: SAOV_0991.
Step 7: 1,4-Dihydroxy-2-naphthoyl-CoA <=> 1,4-Dihydroxy-2-naphthoate. 1,4-Dihydroxy-2-naphthoyl-CoA + H2O <=> 1,4-Dihydroxy-2-naphthoate + CoA (R07262, EC 3.1.2.28). Catalysed by 1,4-dihydroxy-2-naphthoyl-CoA hydrolase: SAOV_0890.
Step 8: 1,4-Dihydroxy-2-naphthoate + all-trans-Polyprenyl diphosphate <=> Demethylmenaquinol. all-trans-Polyprenyl diphosphate + 1,4-Dihydroxy-2-naphthoate <=> Demethylmenaquinol + Diphosphate + CO2 (R10757, EC 2.5.1.74). Catalysed by 1,4-dihydroxy-2-naphthoate polyprenyltransferase: SAOV_0987c.
Step 9: Demethylmenaquinol <=> Menaquinol. Demethylmenaquinol + S-Adenosyl-L-methionine <=> Menaquinol + S-Adenosyl-L-homocysteine (R09736, EC 2.1.1.163). Catalysed by demethylmenaquinone methyltransferase / 2-methoxy-6-polyprenyl-1,4-benzoquinol methylase: SAOV_1477.

Shikimate pathway, phosphoenolpyruvate + erythrose-4P => chorismate (module M00022, complete in this genome):
Step 1: Phosphoenolpyruvate + D-Erythrose 4-phosphate <=> 2-Dehydro-3-deoxy-D-arabino-heptonate 7-phosphate. Phosphoenolpyruvate + D-Erythrose 4-phosphate + H2O <=> 2-Dehydro-3-deoxy-D-arabino-heptonate 7-phosphate + Orthophosphate (R01826, EC 2.5.1.54). Catalysed by 3-deoxy-7-phosphoheptulonate synthase / chorismate mutase: aroA_1 (SAOV_1723).
Step 2: 2-Dehydro-3-deoxy-D-arabino-heptonate 7-phosphate <=> 3-Dehydroquinate. 2-Dehydro-3-deoxy-D-arabino-heptonate 7-phosphate <=> 3-Dehydroquinate + Orthophosphate (R03083, EC 4.2.3.4). Catalysed by 3-dehydroquinate synthase: aroB (SAOV_1473).
Step 3: 3-Dehydroquinate <=> 3-Dehydroshikimate. 3-Dehydroquinate <=> 3-Dehydroshikimate + H2O (R03084, EC 4.2.1.10). Catalysed by 3-dehydroquinate dehydratase I: SAOV_0845.
Step 4: 3-Dehydroshikimate <=> Shikimate. Shikimate + NADP+ <=> 3-Dehydroshikimate + NADPH + H+ (R02413, EC 1.1.1.25). Catalysed by shikimate dehydrogenase: SAOV_1595.
Step 5: Shikimate <=> Shikimate 3-phosphate. ATP + Shikimate <=> ADP + Shikimate 3-phosphate (R02412, EC 2.7.1.71). Catalysed by shikimate kinase: SAOV_1538.
Step 6: Shikimate 3-phosphate <=> 5-O-(1-Carboxyvinyl)-3-phosphoshikimate. Phosphoenolpyruvate + Shikimate 3-phosphate <=> Orthophosphate + 5-O-(1-Carboxyvinyl)-3-phosphoshikimate (R03460, EC 2.5.1.19). Catalysed by 3-phosphoshikimate 1-carboxyvinyltransferase: aroA (SAOV_1472).
Step 7: 5-O-(1-Carboxyvinyl)-3-phosphoshikimate <=> Chorismate. 5-O-(1-Carboxyvinyl)-3-phosphoshikimate <=> Chorismate + Orthophosphate (R01714, EC 4.2.3.5). Catalysed by chorismate synthase: aroC (SAOV_1474).

Staphyloferrin B biosynthesis, L-serine => staphyloferrin B (module M00875, complete in this genome):
Step 1: L-Serine <=> O-Phospho-L-serine. ATP + L-Serine <=> ADP + O-Phospho-L-serine (R12344, EC 2.7.1.225). Catalysed by L-serine kinase (ATP) / ParB family transcriptional regulator, heme-responsive regulator: SAOV_0071.
Step 2: O-Phospho-L-serine <=> N-[(2S)-2-Amino-2-carboxyethyl]-L-glutamate. O-Phospho-L-serine + L-Glutamate <=> N-[(2S)-2-Amino-2-carboxyethyl]-L-glutamate + Orthophosphate (R11705, EC 2.5.1.140). Catalysed by N-(2-amino-2-carboxyethyl)-L-glutamate synthase: SAOV_0063.
Step 3: N-[(2S)-2-Amino-2-carboxyethyl]-L-glutamate <=> L-2,3-Diaminopropanoate. N-[(2S)-2-Amino-2-carboxyethyl]-L-glutamate + NAD+ + H2O <=> 2-Oxoglutarate + L-2,3-Diaminopropanoate + NADH + H+ (R11655, EC 1.5.1.51). Catalysed by N-[(2S)-2-amino-2-carboxyethyl]-L-glutamate dehydrogenase: SAOV_0064.
Step 4: L-2,3-Diaminopropanoate + Citrate <=> 2-[(L-Alanin-3-ylcarbamoyl)methyl]-2-hydroxybutanedioate. ATP + L-2,3-Diaminopropanoate + Citrate <=> AMP + Diphosphate + 2-[(L-Alanin-3-ylcarbamoyl)methyl]-2-hydroxybutanedioate (R12308, EC 6.3.2.54). Catalysed by L-2,3-diaminopropanoate---citrate ligase: SAOV_0067.
Step 5: 2-[(L-Alanin-3-ylcarbamoyl)methyl]-2-hydroxybutanedioate <=> 2-[(2-Aminoethylcarbamoyl)methyl]-2-hydroxybutanedioate. 2-[(L-Alanin-3-ylcarbamoyl)methyl]-2-hydroxybutanedioate <=> 2-[(2-Aminoethylcarbamoyl)methyl]-2-hydroxybutanedioate + CO2 (R12309, EC 4.1.1.117). Catalysed by 2-[(L-alanin-3-ylcarbamoyl)methyl]-2-hydroxybutanedioate decarboxylase: SAOV_0070.
Step 6: 2-[(2-Aminoethylcarbamoyl)methyl]-2-hydroxybutanedioate <=> 2-[(L-Alanin-3-ylcarbamoyl)methyl]-3-(2-aminoethylcarbamoyl)-2-hydroxypropanoate. ATP + 2-[(2-Aminoethylcarbamoyl)methyl]-2-hydroxybutanedioate + L-2,3-Diaminopropanoate <=> AMP + Diphosphate + 2-[(L-Alanin-3-ylcarbamoyl)methyl]-3-(2-aminoethylcarbamoyl)-2-hydroxypropanoate (R12311, EC 6.3.2.55). Catalysed by 2-[(L-alanin-3-ylcarbamoyl)methyl]-3-(2-aminoethylcarbamoyl)-2-hydroxypropanoate/diaminobutyryl-citryl-ethanolamine synthase: SAOV_0068.
Step 7: 2-[(L-Alanin-3-ylcarbamoyl)methyl]-3-(2-aminoethylcarbamoyl)-2-hydroxypropanoate <=> Staphyloferrin B. ATP + 2-[(L-Alanin-3-ylcarbamoyl)methyl]-3-(2-aminoethylcarbamoyl)-2-hydroxypropanoate + 2-Oxoglutarate <=> AMP + Diphosphate + Staphyloferrin B (R12312, EC 6.3.2.56). Catalysed by staphyloferrin B/achromobactin synthase: SAOV_0065.

Tryptophan biosynthesis, chorismate => tryptophan (module M00023, complete in this genome):
Step 1: Chorismate <=> Anthranilate. Chorismate + Ammonia <=> Anthranilate + Pyruvate + H2O (R00985, EC 4.1.3.27). Catalysed by anthranilate synthase component I: SAOV_1377; anthranilate synthase component II: SAOV_1378. Alternatively: Chorismate + L-Glutamine <=> Anthranilate + Pyruvate + L-Glutamate (R00986, EC 4.1.3.27). Catalysed by anthranilate synthase component I: SAOV_1377; anthranilate synthase component II: SAOV_1378.
Step 2: Anthranilate <=> N-(5-Phospho-D-ribosyl)anthranilate. N-(5-Phospho-D-ribosyl)anthranilate + Diphosphate <=> Anthranilate + 5-Phospho-alpha-D-ribose 1-diphosphate (R01073, EC 2.4.2.18). Catalysed by anthranilate phosphoribosyltransferase: SAOV_1379.
Step 3: N-(5-Phospho-D-ribosyl)anthranilate <=> 1-(2-Carboxyphenylamino)-1-deoxy-D-ribulose 5-phosphate (R03509, EC 5.3.1.24). Catalysed by phosphoribosylanthranilate isomerase: SAOV_1381.
Step 4: 1-(2-Carboxyphenylamino)-1-deoxy-D-ribulose 5-phosphate <=> Indoleglycerol phosphate. 1-(2-Carboxyphenylamino)-1-deoxy-D-ribulose 5-phosphate <=> Indoleglycerol phosphate + CO2 + H2O (R03508, EC 4.1.1.48). Catalysed by indole-3-glycerol phosphate synthase: SAOV_1380.
Step 5: Indoleglycerol phosphate <=> L-Tryptophan. L-Serine + Indoleglycerol phosphate <=> L-Tryptophan + D-Glyceraldehyde 3-phosphate + H2O (R02722, EC 4.2.1.20). Catalysed by tryptophan synthase alpha chain: SAOV_1383; tryptophan synthase beta chain: SAOV_1382.

Threonine biosynthesis, aspartate => homoserine => threonine (module M00018, complete in this genome):
Step 1: L-Aspartate <=> 4-Phospho-L-aspartate. ATP + L-Aspartate <=> ADP + 4-Phospho-L-aspartate (R00480, EC 2.7.2.4). Catalysed by aspartate kinase: SAOV_1340c, lysC (SAOV_1402).
Step 2: 4-Phospho-L-aspartate <=> L-Aspartate 4-semialdehyde. L-Aspartate 4-semialdehyde + Orthophosphate + NADP+ <=> 4-Phospho-L-aspartate + NADPH + H+ (R02291, EC 1.2.1.11). Catalysed by aspartate-semialdehyde dehydrogenase: asd (SAOV_1403).
Step 3: L-Aspartate 4-semialdehyde <=> L-Homoserine. L-Homoserine + NAD+ <=> L-Aspartate 4-semialdehyde + NADH + H+ (R01773, EC 1.1.1.3). Catalysed by homoserine dehydrogenase: SAOV_1341. Alternatively: L-Homoserine + NADP+ <=> L-Aspartate 4-semialdehyde + NADPH + H+ (R01775, EC 1.1.1.3). Catalysed by homoserine dehydrogenase: SAOV_1341.
Step 4: L-Homoserine <=> O-Phospho-L-homoserine. ATP + L-Homoserine <=> ADP + O-Phospho-L-homoserine (R01771, EC 2.7.1.39). Catalysed by homoserine kinase: thrB (SAOV_1343).
Step 5: O-Phospho-L-homoserine <=> L-Threonine. O-Phospho-L-homoserine + H2O <=> L-Threonine + Orthophosphate (R01466, EC 4.2.3.1). Catalysed by threonine synthase: thrC (SAOV_1342).

Pantothenate biosynthesis, valine/L-aspartate => pantothenate (module M00119, complete in this genome):
Step 1: L-Valine <=> 3-Methyl-2-oxobutanoic acid. Reaction R01214 (ilvE), as in step 5 of module M00019.
Step 2: 3-Methyl-2-oxobutanoic acid <=> 2-Dehydropantoate. 5,10-Methylenetetrahydrofolate + 3-Methyl-2-oxobutanoic acid + H2O <=> Tetrahydrofolate + 2-Dehydropantoate (R01226, EC 2.1.2.11). Catalysed by 3-methyl-2-oxobutanoate hydroxymethyltransferase: SAOV_2643c.
Step 3: 2-Dehydropantoate <=> (R)-Pantoate. (R)-Pantoate + NADP+ <=> 2-Dehydropantoate + NADPH + H+ (R02472, EC 1.1.1.169). Catalysed by 2-dehydropantoate 2-reductase: SAOV_2493c, SAOV_2644.
Step 4: New starting compound: L-Aspartate <=> beta-Alanine. L-Aspartate <=> beta-Alanine + CO2 (R00489, EC 4.1.1.11). Catalysed by aspartate 1-decarboxylase: SAOV_2641c.
Step 5: (R)-Pantoate + beta-Alanine <=> Pantothenate. ATP + (R)-Pantoate + beta-Alanine <=> AMP + Diphosphate + Pantothenate (R02473, EC 6.3.2.1). Catalysed by pantoate--beta-alanine ligase: SAOV_2642c.

Staphyloxanthin biosynthesis, bacteria, farnesyl-PP => staphyloxanthin (module M01038, complete in this genome):
Step 1: trans,trans-Farnesyl diphosphate <=> Presqualene diphosphate. 2 trans,trans-Farnesyl diphosphate <=> Diphosphate + Presqualene diphosphate (R00702, EC 2.5.1.96). Catalysed by 4,4'-diapophytoene synthase: SAOV_2607c.
Step 2: Presqualene diphosphate <=> 4,4'-Diapophytoene. Presqualene diphosphate <=> 4,4'-Diapophytoene + Diphosphate (R09793, EC 2.5.1.96). Catalysed by 4,4'-diapophytoene synthase: SAOV_2607c.
Step 3: 4,4'-Diapophytoene <=> 4,4'-Diaponeurosporene. 4,4'-Diapophytoene + 3 FAD <=> 4,4'-Diaponeurosporene + 3 FADH2 (R07653, EC 1.3.8.2). Catalysed by 4,4'-diapophytoene desaturase: SAOV_2606c.
Step 4: 4,4'-Diaponeurosporene => 4,4'-Diaponeurosporen-4-al. 4,4'-Diaponeurosporene + 2 Reduced acceptor + 2 Oxygen <=> 4,4'-Diaponeurosporen-4-al + 2 Acceptor + 3 H2O (R09727, EC 1.14.99.44). Catalysed by diapolycopene oxygenase: SAOV_2609c.
Step 5: 4,4'-Diaponeurosporen-4-al => 4,4'-Diaponeurosporenic acid. 4,4'-Diaponeurosporen-4-al + Reduced acceptor + Oxygen <=> 4,4'-Diaponeurosporenic acid + Acceptor + H2O (R09728, EC 1.2.99.-). Catalysed by 4,4'-diapolycopenoate synthase / 4,4'-diaponeurosporenal dehydrogenase: SAOV_2023; diapolycopene oxygenase: SAOV_2609c.
Step 6: 4,4'-Diaponeurosporenic acid <=> Glucosyl-4,4'-diaponeurosporenoate (R07655, EC 2.4.1.-). Catalysed by 4,4'-diaponeurosporenoate glycosyltransferase: SAOV_2608c.
Step 7: Glucosyl-4,4'-diaponeurosporenoate <=> Staphyloxanthin (R07656, EC 2.3.1.-). Catalysed by glycosyl-4,4'-diaponeurosporenoate acyltransferase: SAOV_2610c.

Leucine biosynthesis, 2-oxoisovalerate => 2-oxoisocaproate (module M00432, complete in this genome):
Step 1: 3-Methyl-2-oxobutanoic acid + Acetyl-CoA <=> alpha-Isopropylmalate. alpha-Isopropylmalate + CoA <=> Acetyl-CoA + 3-Methyl-2-oxobutanoic acid + H2O (R01213, EC 2.3.3.13). Catalysed by 2-isopropylmalate synthase: SAOV_0923, leuA (SAOV_2094).
Step 2: alpha-Isopropylmalate <=> (2R,3S)-3-Isopropylmalate. alpha-Isopropylmalate <=> 2-Isopropylmaleate + H2O (R03968, EC 4.2.1.33). Catalysed by 3-isopropylmalate/(R)-2-methylmalate dehydratase large subunit: leuC (SAOV_2096); 3-isopropylmalate/(R)-2-methylmalate dehydratase small subunit: leuD (SAOV_2097). Then: (2R,3S)-3-Isopropylmalate <=> 2-Isopropylmaleate + H2O (R04001, EC 4.2.1.33). Catalysed by 3-isopropylmalate/(R)-2-methylmalate dehydratase large subunit: leuC; 3-isopropylmalate/(R)-2-methylmalate dehydratase small subunit: leuD.
Step 3: (2R,3S)-3-Isopropylmalate => 4-Methyl-2-oxopentanoate. (2R,3S)-3-Isopropylmalate + NAD+ <=> (2S)-2-Isopropyl-3-oxosuccinate + NADH + H+ (R04426, EC 1.1.1.85). Catalysed by 3-isopropylmalate dehydrogenase: leuB (SAOV_2095). Then: 4-Methyl-2-oxopentanoate + CO2 <=> (2S)-2-Isopropyl-3-oxosuccinate (R01652). Non-enzymatic.

C10-C20 isoprenoid biosynthesis, bacteria (module M00364, complete in this genome):
Step 1: Dimethylallyl diphosphate + Isopentenyl diphosphate <=> Geranyl diphosphate. Dimethylallyl diphosphate + Isopentenyl diphosphate <=> Diphosphate + Geranyl diphosphate (R01658, EC 2.5.1.1). Catalysed by geranylgeranyl diphosphate synthase, type II: ispA (SAOV_1522).
Step 2: Geranyl diphosphate + Isopentenyl diphosphate <=> trans,trans-Farnesyl diphosphate. Geranyl diphosphate + Isopentenyl diphosphate <=> Diphosphate + trans,trans-Farnesyl diphosphate (R02003, EC 2.5.1.10). Catalysed by geranylgeranyl diphosphate synthase, type II: ispA.
Step 3: trans,trans-Farnesyl diphosphate + Isopentenyl diphosphate <=> Geranylgeranyl diphosphate. trans,trans-Farnesyl diphosphate + Isopentenyl diphosphate <=> Diphosphate + Geranylgeranyl diphosphate (R02061, EC 2.5.1.29). Catalysed by geranylgeranyl diphosphate synthase, type II: ispA.

Staphyloferrin A biosynthesis, L-ornithine => staphyloferrin A (module M00876, complete in this genome):
Step 1: L-Ornithine <=> D-Ornithine (R00672, EC 5.1.1.12). Catalysed by ornithine racemase: SAOV_2225c.
Step 2: D-Ornithine + Citrate <=> N5-Citryl-D-ornithine. D-Ornithine + Citrate + ATP <=> N5-Citryl-D-ornithine + AMP + Diphosphate (R12353, EC 6.3.2.58). Catalysed by D-ornithine---citrate ligase: SAOV_2228.
Step 3: N5-Citryl-D-ornithine + Citrate <=> Staphyloferrin A. N5-Citryl-D-ornithine + Citrate + ATP <=> Staphyloferrin A + AMP + Diphosphate (R12354, EC 6.3.2.57). Catalysed by staphyloferrin A synthase: SAOV_2226c.

Cysteine biosynthesis, serine => cysteine (module M00021, complete in this genome):
Step 1: L-Serine <=> O-Acetyl-L-serine. L-Serine + Acetyl-CoA <=> O-Acetyl-L-serine + CoA (R00586, EC 2.3.1.30). Catalysed by serine O-acetyltransferase: SAOV_0564.
Step 2: O-Acetyl-L-serine + Hydrogen sulfide <=> L-Cysteine. O-Acetyl-L-serine + Hydrogen sulfide <=> L-Cysteine + Acetate (R00897, EC 2.5.1.47). Catalysed by cysteine synthase: cysK (SAOV_0535).

Histidine biosynthesis, PRPP => histidine (module M00026, partly present):
Step 1: 5-Phospho-alpha-D-ribose 1-diphosphate <=> 1-(5-Phospho-D-ribosyl)-ATP. 1-(5-Phospho-D-ribosyl)-ATP + Diphosphate <=> ATP + 5-Phospho-alpha-D-ribose 1-diphosphate (R01071, EC 2.4.2.17). Catalysed by ATP phosphoribosyltransferase: SAOV_2730c.
Step 2: 1-(5-Phospho-D-ribosyl)-ATP <=> Phosphoribosyl-AMP. 1-(5-Phospho-D-ribosyl)-ATP + H2O <=> Phosphoribosyl-AMP + Diphosphate (R04035, EC 3.6.1.31). Catalysed by phosphoribosyl-AMP cyclohydrolase / phosphoribosyl-ATP pyrophosphohydrolase: SAOV_2723c.
Step 3: Phosphoribosyl-AMP <=> 5-(5-Phospho-D-ribosylaminoformimino)-1-(5-phosphoribosyl)-imidazole-4-carboxamide. Phosphoribosyl-AMP + H2O <=> 5-(5-Phospho-D-ribosylaminoformimino)-1-(5-phosphoribosyl)-imidazole-4-carboxamide (R04037, EC 3.5.4.19). Catalysed by phosphoribosyl-AMP cyclohydrolase / phosphoribosyl-ATP pyrophosphohydrolase: SAOV_2723c.
Step 4: 5-(5-Phospho-D-ribosylaminoformimino)-1-(5-phosphoribosyl)-imidazole-4-carboxamide <=> N-(5'-Phospho-D-1'-ribulosylformimino)-5-amino-1-(5''-phospho-D-ribosyl)-4-imidazolecarboxamide (R04640, EC 5.3.1.16). Catalysed by phosphoribosylformimino-5-aminoimidazole carboxamide ribotide isomerase: SAOV_2725c.
Step 5: N-(5'-Phospho-D-1'-ribulosylformimino)-5-amino-1-(5''-phospho-D-ribosyl)-4-imidazolecarboxamide <=> D-erythro-1-(Imidazol-4-yl)glycerol 3-phosphate. N-(5'-Phospho-D-1'-ribulosylformimino)-5-amino-1-(5''-phospho-D-ribosyl)-4-imidazolecarboxamide + L-Glutamine <=> D-erythro-1-(Imidazol-4-yl)glycerol 3-phosphate + 1-(5'-Phosphoribosyl)-5-amino-4-imidazolecarboxamide + L-Glutamate (R04558, EC 4.3.2.10). Catalysed by imidazole glycerol-phosphate synthase subunit HisF: SAOV_2724c; imidazole glycerol-phosphate synthase subunit HisH: SAOV_2726c.
Step 6: D-erythro-1-(Imidazol-4-yl)glycerol 3-phosphate <=> 3-(Imidazol-4-yl)-2-oxopropyl phosphate. D-erythro-1-(Imidazol-4-yl)glycerol 3-phosphate <=> 3-(Imidazol-4-yl)-2-oxopropyl phosphate + H2O (R03457, EC 4.2.1.19). Catalysed by imidazoleglycerol-phosphate dehydratase: SAOV_2727c.
Step 7: 3-(Imidazol-4-yl)-2-oxopropyl phosphate <=> L-Histidinol phosphate. L-Histidinol phosphate + 2-Oxoglutarate <=> 3-(Imidazol-4-yl)-2-oxopropyl phosphate + L-Glutamate (R03243, EC 2.6.1.9). Catalysed by histidinol-phosphate aminotransferase: hisC (SAOV_0758), SAOV_2728c.
Step 8: L-Histidinol phosphate <=> L-Histidinol. Reaction R03013. No gene is listed for this step.
Step 9: L-Histidinol <=> L-Histidinal. L-Histidinol + NAD+ <=> L-Histidinal + NADH + H+ (R03012, EC 1.1.1.23). Catalysed by histidinol dehydrogenase: SAOV_2729c.
Step 10: L-Histidinal <=> L-Histidine. L-Histidinal + H2O + NAD+ <=> L-Histidine + NADH + H+ (R01163, EC 1.1.1.23). Catalysed by histidinol dehydrogenase: SAOV_2729c.

Heme biosynthesis, plants and bacteria, glutamate => heme (module M00121, partly present):
Step 1: L-Glutamate <=> L-Glutamyl-tRNA(Glu). Reaction R05578. No gene is listed for this step.
Step 2: L-Glutamyl-tRNA(Glu) <=> (S)-4-Amino-5-oxopentanoate. L-Glutamyl-tRNA(Glu) + NADPH + H+ <=> (S)-4-Amino-5-oxopentanoate + tRNA(Glu) + NADP+ (R04109, EC 1.2.1.70). Catalysed by glutamyl-tRNA reductase: hemA (SAOV_1661).
Step 3: (S)-4-Amino-5-oxopentanoate <=> 5-Aminolevulinate. 5-Aminolevulinate <=> (S)-4-Amino-5-oxopentanoate (R02272, EC 5.4.3.8). Catalysed by glutamate-1-semialdehyde 2,1-aminomutase: SAOV_1656, SAOV_1891.
Step 4: 5-Aminolevulinate <=> Porphobilinogen. 2 5-Aminolevulinate <=> Porphobilinogen + 2 H2O (R00036, EC 4.2.1.24). Catalysed by porphobilinogen synthase: hemB (SAOV_1657).
Step 5: Porphobilinogen <=> Hydroxymethylbilane. 4 Porphobilinogen + H2O <=> Hydroxymethylbilane + 4 Ammonia (R00084, EC 2.5.1.61). Catalysed by hydroxymethylbilane synthase: hemC (SAOV_1659).
Step 6: Hydroxymethylbilane <=> Uroporphyrinogen III. Hydroxymethylbilane <=> Uroporphyrinogen III + H2O (R03165, EC 4.2.1.75). Catalysed by uroporphyrinogen-III synthase: hemD (SAOV_1658).
Step 7: Uroporphyrinogen III <=> Coproporphyrinogen III. Uroporphyrinogen III <=> Coproporphyrinogen III + 4 CO2 (R03197, EC 4.1.1.37). Catalysed by uroporphyrinogen decarboxylase: hemE (SAOV_1829).
Step 8: Coproporphyrinogen III <=> Protoporphyrinogen IX. Reaction R03220 or R06895. No gene is listed for this step.
Step 9: Protoporphyrinogen IX <=> Protoporphyrin. Protoporphyrinogen IX + 3 Oxygen <=> Protoporphyrin + 3 Hydrogen peroxide (R03222, EC 1.3.3.4). Catalysed by protoporphyrinogen/coproporphyrinogen III oxidase: hemY (SAOV_1827).
Step 10: Protoporphyrin <=> Heme. Protoporphyrin + Fe2+ <=> Heme + 2 H+ (R00310, EC 4.98.1.1). Catalysed by protoporphyrin/coproporphyrin ferrochelatase: hemH (SAOV_1828).

Siroheme biosynthesis, glutamyl-tRNA => siroheme (module M00846, partly present):
Step 1: L-Glutamyl-tRNA(Glu) <=> (S)-4-Amino-5-oxopentanoate. Reaction R04109 (hemA), as in step 2 of module M00121.
Step 2: (S)-4-Amino-5-oxopentanoate <=> 5-Aminolevulinate. Reaction R02272 (SAOV_1656, SAOV_1891), as in step 3 of module M00121.
Step 3: 5-Aminolevulinate <=> Porphobilinogen. Reaction R00036 (hemB), as in step 4 of module M00121.
Step 4: Porphobilinogen <=> Hydroxymethylbilane. Reaction R00084 (hemC), as in step 5 of module M00121.
Step 5: Hydroxymethylbilane <=> Uroporphyrinogen III. Reaction R03165 (hemD), as in step 6 of module M00121.
Step 6: Uroporphyrinogen III <=> Precorrin 2. 2 S-Adenosyl-L-methionine + Uroporphyrinogen III <=> 2 S-Adenosyl-L-homocysteine + Precorrin 2 (R03194, EC 2.1.1.107). Catalysed by uroporphyrin-III C-methyltransferase: SAOV_2444c.
Step 7: Precorrin 2 <=> Sirohydrochlorin. Precorrin 2 + NAD+ <=> Sirohydrochlorin + NADH + H+ (R03947, EC 1.3.1.76). Catalysed by precorrin-2 dehydrogenase: SAOV_2665c.
Step 8: Sirohydrochlorin <=> Siroheme. Reaction R02864. No gene is listed for this step.

Lysine biosynthesis, DAP aminotransferase pathway, aspartate => lysine (module M00527, partly present):
Step 1: L-Aspartate <=> 4-Phospho-L-aspartate. Reaction R00480 (SAOV_1340c, lysC), as in step 1 of module M00018.
Step 2: 4-Phospho-L-aspartate <=> L-Aspartate 4-semialdehyde. Reaction R02291 (asd), as in step 2 of module M00018.
Step 3: L-Aspartate 4-semialdehyde <=> (2S,4S)-4-Hydroxy-2,3,4,5-tetrahydrodipicolinate. L-Aspartate 4-semialdehyde + Pyruvate <=> (2S,4S)-4-Hydroxy-2,3,4,5-tetrahydrodipicolinate + H2O (R10147, EC 4.3.3.7). Catalysed by 4-hydroxy-tetrahydrodipicolinate synthase: dapA (SAOV_1404).
Step 4: (2S,4S)-4-Hydroxy-2,3,4,5-tetrahydrodipicolinate <=> 2,3,4,5-Tetrahydrodipicolinate. 2,3,4,5-Tetrahydrodipicolinate + NAD+ + H2O <=> (2S,4S)-4-Hydroxy-2,3,4,5-tetrahydrodipicolinate + NADH + H+ (R04198, EC 1.17.1.8). Catalysed by 4-hydroxy-tetrahydrodipicolinate reductase: dapB (SAOV_1405). Alternatively: 2,3,4,5-Tetrahydrodipicolinate + NADP+ + H2O <=> (2S,4S)-4-Hydroxy-2,3,4,5-tetrahydrodipicolinate + NADPH + H+ (R04199, EC 1.17.1.8). Catalysed by 4-hydroxy-tetrahydrodipicolinate reductase: dapB.
Step 5: 2,3,4,5-Tetrahydrodipicolinate <=> LL-2,6-Diaminoheptanedioate. Reaction R07613. No gene is listed for this step.
Step 6: LL-2,6-Diaminoheptanedioate <=> meso-2,6-Diaminoheptanedioate. Reaction R02735. No gene is listed for this step.
Step 7: meso-2,6-Diaminoheptanedioate <=> L-Lysine. meso-2,6-Diaminoheptanedioate <=> L-Lysine + CO2 (R00451, EC 4.1.1.20). Catalysed by diaminopimelate decarboxylase: lysA (SAOV_1409).

C5 isoprenoid biosynthesis, mevalonate pathway (module M00095, partly present):
Step 1: Acetyl-CoA <=> Acetoacetyl-CoA. 2 Acetyl-CoA <=> CoA + Acetoacetyl-CoA (R00238, EC 2.3.1.16, 2.3.1.9). Catalysed by acetyl-CoA C-acetyltransferase: SAOV_0378, SAOV_0610; acetyl-CoA acyltransferase: SAOV_0168.
Step 2: Acetoacetyl-CoA + Acetyl-CoA <=> (S)-3-Hydroxy-3-methylglutaryl-CoA. (S)-3-Hydroxy-3-methylglutaryl-CoA + CoA <=> Acetyl-CoA + H2O + Acetoacetyl-CoA (R01978, EC 2.3.3.10). Catalysed by hydroxymethylglutaryl-CoA synthase: SAOV_2590.
Step 3: (S)-3-Hydroxy-3-methylglutaryl-CoA <=> (R)-Mevalonate. Reaction R02082. No gene is listed for this step.
Step 4: (R)-Mevalonate <=> (R)-5-Phosphomevalonate. ATP + (R)-Mevalonate <=> ADP + (R)-5-Phosphomevalonate (R02245, EC 2.7.1.36). Catalysed by mevalonate kinase: mvk (SAOV_0624).
Step 5: (R)-5-Phosphomevalonate <=> (R)-5-Diphosphomevalonate. ATP + (R)-5-Phosphomevalonate <=> ADP + (R)-5-Diphosphomevalonate (R03245, EC 2.7.4.2). Catalysed by phosphomevalonate kinase: SAOV_0626.
Step 6: (R)-5-Diphosphomevalonate <=> Isopentenyl diphosphate. ATP + (R)-5-Diphosphomevalonate <=> ADP + Orthophosphate + Isopentenyl diphosphate + CO2 (R01121, EC 4.1.1.33). Catalysed by diphosphomevalonate decarboxylase: SAOV_0625.
Step 7: Isopentenyl diphosphate <=> Dimethylallyl diphosphate (R01123, EC 5.3.3.2). Catalysed by isopentenyl-diphosphate Delta-isomerase: SAOV_2389c.

Ornithine-ammonia cycle (module M00978, partly present):
Step 1: Ammonia <=> L-Glutamine. ATP + L-Glutamate + Ammonia <=> ADP + Orthophosphate + L-Glutamine (R00253, EC 6.3.1.2). Catalysed by glutamine synthetase: glnA (SAOV_1310).
Step 2: L-Glutamine <=> Carbamoyl phosphate. 2 ATP + L-Glutamine + HCO3- + H2O <=> 2 ADP + Orthophosphate + L-Glutamate + Carbamoyl phosphate (R00575, EC 6.3.5.5). Catalysed by carbamoyl-phosphate synthase large subunit: SAOV_1206; carbamoyl-phosphate synthase small subunit: SAOV_1205.
Step 3: Carbamoyl phosphate <=> L-Citrulline. Carbamoyl phosphate + L-Ornithine <=> Orthophosphate + L-Citrulline (R01398, EC 2.1.3.3). Catalysed by ornithine carbamoyltransferase: SAOV_1167, SAOV_2683c.
Step 4: L-Citrulline <=> N-(L-Arginino)succinate. ATP + L-Citrulline + L-Aspartate <=> AMP + Diphosphate + N-(L-Arginino)succinate (R01954, EC 6.3.4.5). Catalysed by argininosuccinate synthase: SAOV_0907c.
Step 5: N-(L-Arginino)succinate <=> L-Arginine. N-(L-Arginino)succinate <=> Fumarate + L-Arginine (R01086, EC 4.3.2.1). Catalysed by argininosuccinate lyase: SAOV_0906c.
Step 6: L-Arginine <=> CO2 + Ammonia. Reaction R13308. No gene is listed for this step.

Phenylalanine biosynthesis, chorismate => phenylpyruvate => phenylalanine (module M00024, partly present):
Step 1: Chorismate <=> Prephenate (R01715, EC 5.4.99.5). Catalysed by chorismate mutase: SAOV_1640; 3-deoxy-7-phosphoheptulonate synthase / chorismate mutase: aroA_1.
Step 2: Prephenate <=> Phenylpyruvate. Prephenate <=> Phenylpyruvate + H2O + CO2 (R01373, EC 4.2.1.51). Catalysed by prephenate dehydratase: SAOV_2018.
Step 3: Phenylpyruvate <=> L-Phenylalanine. L-Phenylalanine + 2-Oxoglutarate <=> Phenylpyruvate + L-Glutamate (R00694, EC 2.6.1.9). Catalysed by histidinol-phosphate aminotransferase: hisC, SAOV_2728c.

Further reactions:
* 3-Oxo-OPC8-CoA <=> OPC6-CoA. OPC6-CoA + Acetyl-CoA <=> CoA + 3-Oxo-OPC8-CoA (R07891, EC 2.3.1.16). Catalysed by acetyl-CoA acyltransferase: SAOV_0168.
* 3-Oxo-OPC6-CoA <=> OPC4-CoA. OPC4-CoA + Acetyl-CoA <=> CoA + 3-Oxo-OPC6-CoA (R07895, EC 2.3.1.16). Catalysed by acetyl-CoA acyltransferase: SAOV_0168.
* 3-Oxo-OPC4-CoA <=> (+)-7-Isojasmonic acid CoA. (+)-7-Isojasmonic acid CoA + Acetyl-CoA <=> CoA + 3-Oxo-OPC4-CoA (R07899, EC 2.3.1.16). Catalysed by acetyl-CoA acyltransferase: SAOV_0168.
* (S)-3-Hydroxy-3-methylglutaryl-CoA <=> (R)-Mevalonate. (R)-Mevalonate + CoA + 2 NAD+ <=> (S)-3-Hydroxy-3-methylglutaryl-CoA + 2 NADH + 2 H+ (R02081, EC 1.1.1.88). Catalysed by hydroxymethylglutaryl-CoA reductase: SAOV_2589c.
* 2-Phosphoglycolate <=> Glycolate. 2-Phosphoglycolate + H2O <=> Glycolate + Orthophosphate (R01334, EC 3.1.3.18). Catalysed by phosphoglycolate phosphatase: SAOV_0590, SAOV_0607.
* Hydrogen peroxide <=> Oxygen. 2 Hydrogen peroxide <=> Oxygen + 2 H2O (R00009, EC 1.11.1.6). Catalysed by catalase: SAOV_1347.
* Glycine <=> L-Serine. 5,10-Methylenetetrahydrofolate + Glycine + H2O <=> Tetrahydrofolate + L-Serine (R00945, EC 2.1.2.1). Catalysed by glycine hydroxymethyltransferase: SAOV_2154c.
* Hydroxypyruvate <=> D-Glycerate. D-Glycerate + NAD+ <=> Hydroxypyruvate + NADH + H+ (R01388, EC 1.1.1.26). Catalysed by glyoxylate reductase: SAOV_0876.
* Glycine <=> Ammonia. Glycine + Tetrahydrofolate + NAD+ <=> 5,10-Methylenetetrahydrofolate + Ammonia + CO2 + NADH + H+ (R01221, EC 1.4.1.27). Catalysed by glycine cleavage system P protein (glycine dehydrogenase) subunit 1: SAOV_1536; glycine cleavage system P protein (glycine dehydrogenase) subunit 2: SAOV_1535; dihydrolipoyl dehydrogenase: SAOV_1040, lpdA (SAOV_1519); glycine cleavage system T protein (aminomethyltransferase): gcvT (SAOV_1537); glycine cleavage system H protein: SAOV_0849.
* 2-Methoxy-6-all-trans-polyprenyl-1,4-benzoquinol <=> 5-Methoxy-2-methyl-3-(all-trans-polyprenyl)benzene-1,4-diol. S-Adenosyl-L-methionine + 2-Methoxy-6-all-trans-polyprenyl-1,4-benzoquinol <=> S-Adenosyl-L-homocysteine + 5-Methoxy-2-methyl-3-(all-trans-polyprenyl)benzene-1,4-diol (R09737, EC 2.1.1.201). Catalysed by demethylmenaquinone methyltransferase / 2-methoxy-6-polyprenyl-1,4-benzoquinol methylase: SAOV_1477.
* D-Fructose 6-phosphate <=> D-Mannose 6-phosphate. D-Mannose 6-phosphate <=> D-Fructose 6-phosphate (R00772, EC 5.3.1.8). Catalysed by mannose-6-phosphate isomerase: SAOV_2691.
* 4-(Cytidine 5'-diphospho)-2-C-methyl-D-erythritol <=> 2-Phospho-4-(cytidine 5'-diphospho)-2-C-methyl-D-erythritol. 4-(Cytidine 5'-diphospho)-2-C-methyl-D-erythritol + ATP <=> 2-Phospho-4-(cytidine 5'-diphospho)-2-C-methyl-D-erythritol + ADP (R05634, EC 2.7.1.148). Catalysed by 4-diphosphocytidyl-2-C-methyl-D-erythritol kinase: ispE (SAOV_0517).
* Glycine <=> 5-Aminolevulinate. Succinyl-CoA + Glycine <=> 5-Aminolevulinate + CoA + CO2 (R00830, EC 2.3.1.37). Catalysed by 5-aminolevulinate synthase: SAOV_2045.
* Anthraniloyl-CoA <=> 2-Methylquinolin-4-ol. Anthraniloyl-CoA + 2 Malonyl-CoA <=> 2-Methylquinolin-4-ol + 3 CO2 + 3 CoA (R12049, EC 2.3.1.-). Catalysed by acyl carrier protein: SAOV_1235.
* Indoleglycerol phosphate <=> Indole. Indoleglycerol phosphate <=> Indole + D-Glyceraldehyde 3-phosphate (R02340, EC 4.2.1.20). Catalysed by tryptophan synthase alpha chain: SAOV_1383; tryptophan synthase beta chain: SAOV_1382.
* L-Methionine <=> S-Adenosyl-L-methionine. Orthophosphate + Diphosphate + S-Adenosyl-L-methionine <=> ATP + L-Methionine + H2O (R00177, EC 2.5.1.6). Catalysed by S-adenosylmethionine synthetase: SAOV_1771.
* Acetyl-CoA + Oxaloacetate <=> Citrate. Citrate + CoA <=> Acetyl-CoA + H2O + Oxaloacetate (R00351, EC 2.3.3.5). Catalysed by 2-methylcitrate synthase: citZ (SAOV_1683).
* Citrate <=> cis-Aconitate. Citrate <=> cis-Aconitate + H2O (R01325, EC 4.2.1.3). Catalysed by aconitate hydratase A / 2-methylisocitrate dehydratase: SAOV_1362.
* cis-Aconitate <=> Isocitrate. Isocitrate <=> cis-Aconitate + H2O (R01900, EC 4.2.1.3). Catalysed by aconitate hydratase A / 2-methylisocitrate dehydratase: SAOV_1362.
